Glycine, serine and threonine metabolism - Streptomyces sp. JL2001
KEGG pathway stjl00260
Organism: Streptomyces sp. JL2001 (Prokaryotes > Bacteria > Actinomycetota > Streptomyces)
Derived from the reference map by orthology, which does not show that the pathway is active here.
Only part of this genome's gene assignments is listed here.
Class: Metabolism > Amino acid metabolism

Serine biosynthesis, glycerate-3P => serine (module M00020, partly present)
Step 1: 3-Phospho-D-glycerate <=> 3-Phosphonooxypyruvate. Reaction R01513.
Step 2: 3-Phosphonooxypyruvate <=> O-Phospho-L-serine. O-Phospho-L-serine + 2-Oxoglutarate <=> 3-Phosphonooxypyruvate + L-Glutamate (R04173, EC 2.6.1.52). Catalysed by phosphoserine aminotransferase: serC (ACE1OA_15330).
Step 3: O-Phospho-L-serine => L-Serine. O-Phospho-L-serine + H2O <=> L-Serine + Orthophosphate (R00582, EC 3.1.3.3). Catalysed by phosphoserine phosphatase: serB (ACE1OA_27100).

Glycine cleavage system (module M00621, partly present)
Step 1: Glycine + Lipoylprotein => [Protein]-S8-aminomethyldihydrolipoyllysine + CO2. Reaction R03425.
Step 2: [Protein]-S8-aminomethyldihydrolipoyllysine + Tetrahydrofolate <=> Dihydrolipoylprotein + 5,10-Methylenetetrahydrofolate + Ammonia (R04125, EC 2.1.2.10). Catalysed by glycine cleavage system T protein (aminomethyltransferase): gcvT (ACE1OA_10470).
Step 3: Dihydrolipoylprotein => Lipoylprotein. Dihydrolipoylprotein + NAD+ <=> Lipoylprotein + NADH + H+ (R03815, EC 1.8.1.4). Catalysed by dihydrolipoyl dehydrogenase: lpdA (ACE1OA_17020), lpdA (ACE1OA_25100).
Step 4: From the substrate of step 2: Glycine + Tetrahydrofolate => Ammonia + 5,10-Methylenetetrahydrofolate. Glycine + Tetrahydrofolate + NAD+ <=> 5,10-Methylenetetrahydrofolate + Ammonia + CO2 + NADH + H+ (R01221, EC 1.4.1.27). Catalysed by dihydrolipoyl dehydrogenase: lpdA; glycine cleavage system T protein (aminomethyltransferase): gcvT; glycine cleavage system H protein: gcvH (ACE1OA_10475).

Further reactions
* L-2,4-Diaminobutanoate => N(gamma)-Acetyldiaminobutyrate. L-2,4-Diaminobutanoate + Acetyl-CoA <=> N(gamma)-Acetyldiaminobutyrate + CoA (R06978, EC 2.3.1.178). Catalysed by L-2,4-diaminobutyric acid acetyltransferase: ectA (ACE1OA_07125).
* L-Homoserine => O-Phospho-L-homoserine. ATP + L-Homoserine <=> ADP + O-Phospho-L-homoserine (R01771, EC 2.7.1.39). Catalysed by homoserine kinase: thrB (ACE1OA_11080); homoserine kinase type II: ACE1OA_12425.
* O-Phospho-L-homoserine => L-Threonine. O-Phospho-L-homoserine + H2O <=> L-Threonine + Orthophosphate (R01466, EC 4.2.3.1). Catalysed by threonine synthase: ACE1OA_12615.
* Glycine <=> L-Serine. 5,10-Methylenetetrahydrofolate + Glycine + H2O <=> Tetrahydrofolate + L-Serine (R00945, EC 2.1.2.1). Catalysed by glycine hydroxymethyltransferase: glyA (ACE1OA_10480), glyA (ACE1OA_11040), glyA (ACE1OA_13705).
* L-Serine => Pyruvate. L-Serine <=> Pyruvate + Ammonia (R00220, EC 4.3.1.19). Catalysed by threonine dehydratase: ilvA (ACE1OA_13190).
* L-Threonine => 2-Oxobutanoate. L-Threonine <=> 2-Oxobutanoate + Ammonia (R00996, EC 4.3.1.19). Catalysed by threonine dehydratase: ilvA.
* L-Serine => L-Tryptophan. L-Serine + Indoleglycerol phosphate <=> L-Tryptophan + D-Glyceraldehyde 3-phosphate + H2O (R02722, EC 4.2.1.20). Catalysed by tryptophan synthase alpha chain: trpA (ACE1OA_25850).
* D-Glycerate => 2-Phospho-D-glycerate. D-Glycerate + ATP <=> 2-Phospho-D-glycerate + ADP (R08572, EC 2.7.1.165). Catalysed by glycerate 2-kinase: ACE1OA_07050.

Modules complete in this genome
* Ectoine biosynthesis, aspartate => ectoine (M00033)
